Ascorbate and aldarate metabolism - Campylobacter lari subsp. concheus LMG 11760
KEGG pathway cll00053
Organism: Campylobacter lari subsp. concheus LMG 11760 (Prokaryotes > Bacteria > Campylobacterota > Campylobacter)
Genes are placed on KEGG's reference pathway by orthology. The organism may not use every step.
Only part of this genome's gene assignments is listed here.
Class: Metabolism > Carbohydrate metabolism

Reactions
UDP-glucose => UDP-glucuronate. UDP-glucose + H2O + 2 NAD+ <=> UDP-glucuronate + 2 NADH + 2 H+ (R00286, EC 1.1.1.22). Catalysed by UDPglucose 6-dehydrogenase: CONCH_0318, CONCH_1190.
